Cardiolipin Biosynthesis CL(i-13:0/i-22:0/a-13:0/i-15:0) (SMP0060200, PW061149)

Organism: Homo sapiens
Category: Disease

Summary:
Cardiolipin (CL) is an important component of the inner mitochondrial membrane where it constitutes about 20% of the total lipid composition. It is essential for the optimal function of numerous enzymes that are involved in mitochondrial energy metabolism. (Wikipedia) Cardiolipin biosynthesis occurs mainly in the mitochondria, but there also exists an alternative synthesis route for CDP-diacylglycerol that takes place in the endoplasmic reticulum. This second route may supplement this pathway. All membrane-localized enzymes are coloured dark green in the image. First, dihydroxyacetone phosphate (or glycerone phosphate) from glycolysis is used by the cytosolic enzyme glycerol-3-phosphate dehydrogenase [NAD(+)] to synthesize sn-glycerol 3-phosphate. Second, the mitochondrial outer membrane enzyme glycerol-3-phosphate acyltransferase esterifies an acyl-group to the sn-1 position of sn-glycerol 3-phosphate to form 1-acyl-sn-glycerol 3-phosphate (lysophosphatidic acid or LPA). Third, the enzyme 1-acyl-sn-glycerol-3-phosphate acyltransferase converts LPA into phosphatidic acid (PA or 1,2-diacyl-sn-glycerol 3-phosphate) by esterifying an acyl-group to the sn-2 position of the glycerol backbone. PA is then transferred to the inner mitochondrial membrane to continue cardiolipin synthesis. Fourth, magnesium-dependent phosphatidate cytidylyltransferase catalyzes the conversion of PA into CDP-diacylglycerol. Fifth, CDP-diacylglycerol--glycerol-3-phosphate 3-phosphatidyltransferase synthesizes phosphatidylglycerophosphate (PGP). Sixth, phosphatidylglycerophosphatase and protein-tyrosine phosphatase dephosphorylates PGP to form phosphatidylglycerol (PG). Last, cardiolipin synthase catalyzes the synthesis of cardiolipin by transferring a phosphatidyl group from a second CDP-diacylglycerol to PG. It requires a divalent metal cation cofactor. Newly synthesized cardiolipins undergo remodeling, a process carried out by the enzyme tafazzin. A mutated tafazzin gene disrupts this post-synthetic remodeling and causes Barth syndrome (BTHS), an X-linked human disease (PMID: 16973164). BTHS patients seem to lack acyl specificity and consequently, many potential cardiolipin species can exist (PMID: 16226238).

Reactions and transport:
1. NADH + Dihydroxyacetone phosphate + Hydrogen Ion => NAD + Glycerol 3-phosphate; enzyme: Glycerol-3-phosphate dehydrogenase [NAD(+)], cytoplasmic (GPD1)
2. Isotridecanoyl-CoA + Glycerol 3-phosphate => Coenzyme A + LPA(i-13:0/0:0); enzyme: Glycerol-3-phosphate acyltransferase 1, mitochondrial (GPAM)
3. LPA(i-13:0/0:0) + Isodocosanoyl-CoA => Coenzyme A + PA(i-13:0/i-22:0); enzyme: 1-acyl-sn-glycerol-3-phosphate acyltransferase epsilon (AGPAT5)
4. Cytidine triphosphate + PA(i-13:0/i-22:0) => CDP-DG(i-13:0/i-22:0) + Pyrophosphate; enzyme: Phosphatidate cytidylyltransferase 2 (CDS2); EC 2.7.7.41
5. CDP-DG(i-13:0/i-22:0) + Glycerol 3-phosphate => Cytidine monophosphate + PGP(i-13:0/i-22:0); enzyme: CDP-diacylglycerol--glycerol-3-phosphate 3-phosphatidyltransferase, mitochondrial (PGS1); EC 2.7.8.5
6. Water + PGP(i-13:0/i-22:0) => PG(i-13:0/i-22:0) + Phosphate; enzyme: Phosphatidylglycerophosphatase and protein-tyrosine phosphatase 1 (PTPMT1)
7. PG(i-13:0/i-22:0) + CDP-DG(a-13:0/i-15:0) => Cytidine monophosphate + CL(i-13:0/i-22:0/a-13:0/i-15:0); enzyme: Cardiolipin synthase (CRLS1)

Linked pathways:
Glycolysis via Dihydroxyacetone phosphate

Proteins:
Phosphatidate cytidylyltransferase 2 (CDS2, O95674); Cardiolipin synthase (CRLS1, Q9UJA2); CDP-diacylglycerol--glycerol-3-phosphate 3-phosphatidyltransferase, mitochondrial (PGS1, Q32NB8); Glycerol-3-phosphate acyltransferase 1, mitochondrial (GPAM, Q9HCL2); Glycerol-3-phosphate dehydrogenase [NAD(+)], cytoplasmic (GPD1, P21695); Phosphatidylglycerophosphatase and protein-tyrosine phosphatase 1 (PTPMT1, Q8WUK0); 1-acyl-sn-glycerol-3-phosphate acyltransferase epsilon (AGPAT5, Q9NUQ2)

Metabolites:
CDP-DG(a-13:0/i-15:0); CDP-DG(i-13:0/i-22:0); CL(i-13:0/i-22:0/a-13:0/i-15:0); Coenzyme A; Cytidine monophosphate; Cytidine triphosphate; Dihydroxyacetone phosphate; Glycerol 3-phosphate; Hydrogen Ion; Isodocosanoyl-CoA; Isotridecanoyl-CoA; LPA(i-13:0/0:0); NAD; NADH; PA(i-13:0/i-22:0); PG(i-13:0/i-22:0); PGP(i-13:0/i-22:0); Phosphate; Pyrophosphate; Water

References:
PMID 16678169, PMID 21173190, PMID 22409430, PMID 18238778, PMID 16460752, PMID 24549054, PMID 7772607, PMID 14702039, PMID 17974005